One subsystem of PnecC-FNE-F8_SEED_model (celawson87/reverseEcology), a genome-scale metabolic model of an organism or community that the file does not name: 3 reactions and 4 genes.
The model file names no subsystems; reactions are grouped by the subsystem or pathway that their identifiers have in BiGG, VMH, KEGG or MetaCyc, so a group may be only a fragment of its pathway.

- H+ + Crotonyl-CoA + NADH => NAD + Butyryl-CoA in the cytosol_0. Butanoyl-CoA:(acceptor) 2,3-oxidoreductase (EC 1.3.99.2), encoded by PnecC-FNE-F8_CDS_2783 or PnecC-FNE-F8_CDS_4337 or PnecC-FNE-F8_CDS_2780.
- H+ + L-Lysine => CO2 + Cadaverine in the cytosol_0. L-Lysine carboxy-lyase (EC 4.1.1.18), encoded by PnecC-FNE-F8_CDS_3645.
- 2-Oxo-6-aminocaproate => delta1-Piperideine-2-carboxylate + H+ + H2O in the cytosol_0. 6-Amino-2-oxohexanoate cyclation, encoded by unknown gene.

Subsystem: Lysine degradation